One subsystem of AGORA2 Escherichia coli 2872800, a genome-scale metabolic model of Escherichia coli 2872800, version 2.01: 5 reactions and 7 genes.

1. 6-phospho-3-hexuloisomerase, EC 5.3.1.27
   D-arabino-6-Phospho-hex-3-ulose ⇌ D-Fructose 6-phosphate  (cytosol)
   Genes: WP_001708307.1 or WP_001149592.1 or EC2872800_RS04220

2. alpha,beta-Dihydroxyethyl-TPP:formaldehyde glycolaldehydetransferase
   alpha,beta-Dihydroxyethyl-ThDP + formaldehyde ⇌ glycerone + H+ + Thiamine diphosphate  (cytosol)
   Genes: WP_001704410.1

3. D-Xylulose-5-phosphate:formaldehyde glycolaldehydetransferase
   formaldehyde + D-xylulose 5-phosphate(2-) ⇌ glycerone + Glyceraldehyde 3-phosphate  (cytosol)
   Genes: WP_001704410.1

4. formaldehyde dehydrogenase, EC 1.1.1, 1.1.1.284
   hydroxymethylglutathione + NAD+ ⇌ S-formylglutathionate(1-) + H+ + NADH  (cytosol)
   Genes: EC2872800_RS20865 or WP_000842102.1

5. S-(hydroxymethyl)glutathione:NADP+ oxidoreductase, EC 1.1.1.284
   S-(hydroxymethyl)glutathione(1-) + NADP+ ⇌ S-formylglutathionate(1-) + H+ + NADPH  (cytosol)
   Genes: WP_000646150.1 or (EC2872800_RS20865 or WP_000842102.1)

Subsystem: Methane metabolism